Pathway: Nitrogen cycle - Pseudomonas batumici
KEGG pathway pbam01310
Organism: Pseudomonas batumici (Prokaryotes > Bacteria > other Gammaproteobacteria > Pseudomonas)
Genes are placed on KEGG's reference pathway by orthology. The organism may not use every step.
Only part of this genome's gene assignments is listed here.
Class: Pathway map

This map is essentially the same as map00910 Nitrogen metabolism, but an emphasis here is how chemical compounds are transformed as a biogeochemical cycle and how different microorganisms are involved in specific transformation processes represented by KEGG module M numbers. They include: nitrogen fixation of converting atmospheric nitrogen to ammonia by diazotrophs, such as Rhizobium and Klebsiella, nitrification or oxidation of ammonia to nitrite and nitrate by denitrifying bacteria, such as Nitrosospira, denitrification or reduction of nitrate ultimately to molecular nitrogen by denitrifying bacteria, such as Pseudomonas, dissimilatory nitrate reduction from nitrate to ammonia by many bacteria including Enterobacteria, and annamox or anaerobic ammonium oxidation for conversion of nitrite and ammonium ion directly to molecular nitrogen by certain Planctomycetota. In the nitrogen cycle, eukaryotes are involved only in the energy-consuming assimilatory nitrate reduction. More details of organism groups responsible for each transformation step can be viewed from Taxonomy mapping.

Reactions:
* Nitrite => Ammonia. Ammonia + 3 NAD+ + 2 H2O <=> Nitrite + 3 NADH + 3 H+ (R00787, EC 1.7.1.15). Catalysed by nitrite reductase (NADH) large subunit: nirB (NUH87_25830); nitrite reductase (NADH) small subunit: nirD (NUH87_25835).
